Organism: Rattus norvegicus
Category: Metabolic
Propagated by homology from PW025684

Description:
A triglyceride (TG, triacylglycerol, TAG, or triacylglyceride) is an ester derived from glycerol and three fatty acids. Triglycerides are the main constituents of body fat in humans and other animals, as well as vegetable fat. They are also present in the blood to enable the bidirectional transference of adipose fat and blood glucose from the liver, and are a major component of human skin oils. (Wikipedia) De novo biosynthesis of triglycerides is also known as the phosphatidic acid pathway, and it is mainly associated with the liver and adipose tissue. All membrane-localized enzymes are coloured dark green in the image. First, dihydroxyacetone phosphate (or glycerone phosphate) from glycolysis is used by the cytosolic enzyme glycerol-3-phosphate dehydrogenase [NAD(+)] to synthesize sn-glycerol 3-phosphate. Second, the mitochondrial outer membrane enzyme glycerol-3-phosphate acyltransferase esterifies an acyl-group to the sn-1 position of sn-glycerol 3-phosphate to form 1-acyl-sn-glycerol 3-phosphate (lysophosphatidic acid or LPA). The next three steps are localized to the endoplasmic reticulum membrane. The enzyme 1-acyl-sn-glycerol-3-phosphate acyltransferase converts LPA into phosphatidic acid (1,2-diacyl-sn-glycerol 3-phosphate) by esterifying an acyl-group to the sn-2 position of the glycerol backbone. Next, magnesium-dependent phosphatidate phosphatase catalyzes the conversion of phosphatidic acid into diacylglycerol. Last, the enzyme diacylglycerol O-acyltransferase synthesizes triacylglycerol from diacylglycerol and a fatty acyl-CoA.

Proteins:
Glycerol-3-phosphate dehydrogenase [NAD(+)], cytoplasmic (Gpd1, Q5I0F4)

Metabolites:
Arachidonyl-CoA; cis-Vaccenoyl-CoA; Coenzyme A; DG(20:4(5Z,8Z,11Z,14Z)/18:1(11Z)/0:0); Dihydroxyacetone phosphate; Glycerol 3-phosphate; Hydrogen Ion; LysoPA(20:4(5Z,8Z,11Z,14Z)/0:0); NAD; NADH; Osbondoyl-CoA; PA(20:4(5Z,8Z,11Z,14Z)/18:1(11Z)); Phosphate; TG(20:4(5Z,8Z,11Z,14Z)/18:1(11Z)/22:5(4Z,7Z,10Z,13Z,16Z)); Water

Reactions among these elements:
1. Dihydroxyacetone phosphate + NADH => Glycerol 3-phosphate + NAD; catalyst: Glycerol-3-phosphate dehydrogenase [NAD(+)], cytoplasmic
2. Arachidonyl-CoA + Glycerol 3-phosphate => Coenzyme A + LysoPA(20:4(5Z,8Z,11Z,14Z)/0:0); catalyst: Glycerol-3-phosphate acyltransferase (Gpat2)
3. LysoPA(20:4(5Z,8Z,11Z,14Z)/0:0) + cis-Vaccenoyl-CoA => Coenzyme A + PA(20:4(5Z,8Z,11Z,14Z)/18:1(11Z)); catalyst: 1-Acyl-sn-glycerol-3-phosphate acyltransferase
4. PA(20:4(5Z,8Z,11Z,14Z)/18:1(11Z)) + Water => DG(20:4(5Z,8Z,11Z,14Z)/18:1(11Z)/0:0) + Phosphate; catalyst: Phosphatidate phosphatase
5. DG(20:4(5Z,8Z,11Z,14Z)/18:1(11Z)/0:0) + Osbondoyl-CoA => TG(20:4(5Z,8Z,11Z,14Z)/18:1(11Z)/22:5(4Z,7Z,10Z,13Z,16Z)) + Coenzyme A; catalyst: Diacylglycerol O-acyltransferase

Pathway: De Novo Triacylglycerol Biosynthesis TG(20:4(5Z,8Z,11Z,14Z)/18:1(11Z)/22:5(4Z,7Z,10Z,13Z,16Z)) (PW175065)